Galactose metabolism in an organism or community that the file does not name
Subsystem of L_ruminis (behzadk/ParaGEM), a genome-scale metabolic model of an organism or community that the file does not name. It holds 4 reactions and 3 genes.
The model file names no subsystems; reactions are grouped by the subsystem or pathway that their identifiers have in BiGG, VMH, KEGG or MetaCyc, so a group may be only a fragment of its pathway.

- H2O + Lactose-6-phosphate -> D-Glucose + D-Galactose 6-phosphate in the cytosol. 6-phospho-beta-galactosidase, encoded by KRM82354_1.
- D-Galactose 6-phosphate <-> D-Tagatose 6-phosphate in the cytosol. Galactose-6-phosphate isomerase, no gene assigned.
- Alpha-D-Galactose 1-phosphate + H+ + UTP <-> Diphosphate + UDPgalactose in the cytosol. Galactose 1 phosphate uridylyltransferase (EC 2.7.7.64), encoded by KRM82486_1.
- H2O + Raffinose -> D-Galactose + Sucrose in the cytosol. Raffinose galactohydrolase (EC 3.2.1.22), encoded by KRM82093_1.